Cardiolipin Biosynthesis CL(18:0/18:4(6Z,9Z,12Z,15Z)/14:0/14:0) (SMP0290171)

Organism: Mus musculus
Category: Metabolite Pathway / Metabolic

Description:
Cardiolipin (CL) is an important component of the inner mitochondrial membrane where it constitutes about 20% of the total lipid composition. It is essential for the optimal function of numerous enzymes that are involved in mitochondrial energy metabolism (Wikipedia). Cardiolipin biosynthesis occurs mainly in the mitochondria, but there also exists an alternative synthesis route for CDP-diacylglycerol that takes place in the endoplasmic reticulum. This second route may supplement this pathway. All membrane-localized enzymes are coloured dark green in the image. First, dihydroxyacetone phosphate (or glycerone phosphate) from glycolysis is used by the cytosolic enzyme glycerol-3-phosphate dehydrogenase [NAD(+)] to synthesize sn-glycerol 3-phosphate. Second, the mitochondrial outer membrane enzyme glycerol-3-phosphate acyltransferase esterifies an acyl-group to the sn-1 position of sn-glycerol 3-phosphate to form 1-acyl-sn-glycerol 3-phosphate (lysophosphatidic acid or LPA). Third, the enzyme 1-acyl-sn-glycerol-3-phosphate acyltransferase converts LPA into phosphatidic acid (PA or 1,2-diacyl-sn-glycerol 3-phosphate) by esterifying an acyl-group to the sn-2 position of the glycerol backbone. PA is then transferred to the inner mitochondrial membrane to continue cardiolipin synthesis. Fourth, magnesium-dependent phosphatidate cytidylyltransferase catalyzes the conversion of PA into CDP-diacylglycerol. Fifth, CDP-diacylglycerol--glycerol-3-phosphate 3-phosphatidyltransferase synthesizes phosphatidylglycerophosphate (PGP). Sixth, phosphatidylglycerophosphatase and protein-tyrosine phosphatase dephosphorylates PGP to form phosphatidylglycerol (PG). Last, cardiolipin synthase catalyzes the synthesis of cardiolipin by transferring a phosphatidyl group from a second CDP-diacylglycerol to PG. It requires a divalent metal cation cofactor.

Proteins:
Glycerol-3-phosphate dehydrogenase [NAD(+)], cytoplasmic (Gpd1, P13707); Glycerol-3-phosphate dehydrogenase [NAD(+)], cytoplasmic (Gpd1, Q5DTS5); 1-Acyl-sn-glycerol-3-phosphate acyltransferase epsilon (Agpat5, Q9D1E8); 1-acyl-sn-glycerol-3-phosphate acyltransferase epsilon (Agpat5, Q8CGN6); Phosphatidate cytidylyltransferase 2 (Cds2, Q99L43); Phosphatidate cytidylyltransferase 2 (Cds2, Q6NSU1); CDP-diacylglycerol--glycerol-3-phosphate 3-phosphatidyltransferase, mitochondrial (Pgs1, Q8BHF7); CDP-diacylglycerol--glycerol-3-phosphate 3-phosphatidyltransferase, mitochondrial (Pgs1, Q8R4R7); Phosphatidylglycerophosphatase and protein-tyrosine phosphatase 1 (Ptpmt1, Q66GT5); Phosphatidylglycerophosphatase and protein-tyrosine phosphatase 1 (Ptpmt1, Q9D622); Glycerol-3-phosphate acyltransferase; Cardiolipin synthase

Genes in the diagram:
Gpam, Crls1

Metabolites:
CDP-DG(14:0/14:0); Coenzyme A; Cytidine monophosphate; Cytidine triphosphate; Dihydroxyacetone phosphate; Glycerol 3-phosphate; Heptadecanoyl-CoA; Hydrogen Ion; LysoPA(18:0/0:0); NAD; NADH; PA(18:0/18:4(6Z,9Z,12Z,15Z)); PG(16:0/16:0); Phosphate; Pyrophosphate; Stearidonoyl-CoA; Water

Reactions among these elements:
1. Dihydroxyacetone phosphate + NADH => Glycerol 3-phosphate + NAD; enzyme: Glycerol-3-phosphate dehydrogenase [NAD(+)], cytoplasmic (Gpd1)
2. LysoPA(18:0/0:0) + Stearidonoyl-CoA => Coenzyme A + PA(18:0/18:4(6Z,9Z,12Z,15Z)); enzyme: 1-Acyl-sn-glycerol-3-phosphate acyltransferase epsilon

References:
PMID 3027100, PMID 3755721, PMID 3015943, PMID 1721057, PMID 16682971, PMID 16141072